A KEGG organism pathway
Organism: Escherichia coli clone D i2 (Prokaryotes > Bacteria > Enterobacteria > Escherichia)
Derived from the reference map by orthology, which does not show that the pathway is active here.

Reaction sequence 1:
1) 3-Phospho-D-glycerate => 3-Phosphonooxypyruvate. 3-Phospho-D-glycerate + NAD+ <=> 3-Phosphonooxypyruvate + NADH + H+ (R01513, EC 1.1.1.95). Catalysed by D-3-phosphoglycerate dehydrogenase / 2-oxoglutarate reductase: i02_3127, serA (i02_3214).
2) 3-Phosphonooxypyruvate => O-Phospho-L-serine. O-Phospho-L-serine + 2-Oxoglutarate <=> 3-Phosphonooxypyruvate + L-Glutamate (R04173, EC 2.6.1.52). Catalysed by phosphoserine aminotransferase: serC (i02_0957).
3) O-Phospho-L-serine => L-Serine. O-Phospho-L-serine + H2O <=> L-Serine + Orthophosphate (R00582, EC 3.1.3.3). Catalysed by phosphoserine phosphatase: serB (i02_4985).

Reaction sequence 2 (genes listed for only part of it):
1) D-Ribulose 5-phosphate + Formaldehyde => D-arabino-Hex-3-ulose 6-phosphate. Reaction R05338. No gene is listed for this step.
2) D-arabino-Hex-3-ulose 6-phosphate <=> D-Fructose 6-phosphate (R05339, EC 5.3.1.27). Catalysed by 6-phospho-3-hexuloisomerase: i02_4352.
3) D-Fructose 6-phosphate => D-Fructose 1,6-bisphosphate. ATP + D-Fructose 6-phosphate <=> ADP + D-Fructose 1,6-bisphosphate (R00756, EC 2.7.1.11). Catalysed by 6-phosphofructokinase 1: pfkA (i02_4461); 6-phosphofructokinase 2: pfkB (i02_1943).
4) D-Fructose 1,6-bisphosphate <=> D-Glyceraldehyde 3-phosphate. D-Fructose 1,6-bisphosphate <=> Glycerone phosphate + D-Glyceraldehyde 3-phosphate (R01068, EC 4.1.2.13). Catalysed by fructose-bisphosphate aldolase, class II: fba (i02_3224), i02_4145, i02_4146; fructose-bisphosphate aldolase, class I: i02_2423.

Further reactions:
Glycine => L-Serine. 5,10-Methylenetetrahydrofolate + Glycine + H2O <=> Tetrahydrofolate + L-Serine (R00945, EC 2.1.2.1). Catalysed by glycine hydroxymethyltransferase: glyA (i02_2868).
2-Phospho-D-glycerate <=> Phosphoenolpyruvate. 2-Phospho-D-glycerate <=> Phosphoenolpyruvate + H2O (R00658, EC 4.2.1.11). Catalysed by enolase 1/2/3: eno (i02_3069).
Phosphoenolpyruvate => Oxaloacetate. Orthophosphate + Oxaloacetate <=> H2O + Phosphoenolpyruvate + CO2 (R00345, EC 4.1.1.31). Catalysed by phosphoenolpyruvate carboxylase: ppc (i02_4506).
Oxaloacetate => (S)-Malate. (S)-Malate + NAD+ <=> Oxaloacetate + NADH + H+ (R00342, EC 1.1.1.37). Catalysed by malate dehydrogenase: mdh (i02_3674).
Acetate <=> Acetyl phosphate. ATP + Acetate <=> ADP + Acetyl phosphate (R00315, EC 2.7.2.1). Catalysed by acetate kinase: ackA (i02_2637).
Acetyl phosphate <=> Acetyl-CoA. Acetyl-CoA + Orthophosphate <=> CoA + Acetyl phosphate (R00230, EC 2.3.1.8). Catalysed by phosphate acetyltransferase: pta (i02_2638).
Acetate <=> Acetyl-CoA. ATP + Acetate + CoA <=> AMP + Diphosphate + Acetyl-CoA (R00235, EC 6.2.1.1). Catalysed by acetyl-CoA synthetase: acs (i02_4648).
(2R)-3-Sulfolactate => 3-Sulfopyruvate. (2R)-3-Sulfolactate + NAD+ <=> 3-Sulfopyruvate + NADH + H+ (R07136, EC 1.1.1.37). Catalysed by malate dehydrogenase: mdh.
D-Fructose 1,6-bisphosphate => D-Fructose 6-phosphate. D-Fructose 1,6-bisphosphate + H2O <=> D-Fructose 6-phosphate + Orthophosphate (R00762, EC 3.1.3.11). Catalysed by fructose-1,6-bisphosphatase II: glpX (i02_4470); fructose-1,6-bisphosphatase I: fbp (i02_4832).
L-Serine => 5,10-Methylenetetrahydromethanopterin. L-Serine + 5,6,7,8-Tetrahydromethanopterin <=> 5,10-Methylenetetrahydromethanopterin + Glycine + H2O (R09099, EC 2.1.2.1). Catalysed by glycine hydroxymethyltransferase: glyA.
2-Phospho-D-glycerate <=> 3-Phospho-D-glycerate (R01518, EC 5.4.2.11, 5.4.2.12). Catalysed by 2,3-bisphosphoglycerate-dependent phosphoglycerate mutase: gpmA (i02_0798); 2,3-bisphosphoglycerate-independent phosphoglycerate mutase: yibO (i02_4101); 2,3-bisphosphoglycerate-dependent phosphoglycerate mutase: gpmB (i02_4995).
Formate => CO2. Formate + NAD+ <=> H+ + CO2 + NADH (R00519, EC 1.17.1.9). Catalysed by formate dehydrogenase iron-sulfur subunit: fdoH (i02_4438); formate dehydrogenase subunit gamma: fdoI (i02_4437).
Pyruvate => Phosphoenolpyruvate. ATP + Pyruvate + H2O <=> AMP + Phosphoenolpyruvate + Orthophosphate (R00199, EC 2.7.9.2). Catalysed by pyruvate, water dikinase: ppsA (i02_1920).
S-(Hydroxymethyl)glutathione => S-Formylglutathione. S-(Hydroxymethyl)glutathione + NAD+ <=> S-Formylglutathione + NADH + H+ (R06983, EC 1.1.1.284). Catalysed by S-(hydroxymethyl)glutathione dehydrogenase / alcohol dehydrogenase: adhC (i02_0447).
S-Formylglutathione => Formate. S-Formylglutathione + H2O <=> Formate + Glutathione (R00527, EC 3.1.2.12). Catalysed by S-formylglutathione hydrolase: yaiM (i02_0446), yeiG (i02_2488).
Trimethylamine N-oxide => Trimethylamine. Trimethylamine + 2 Ferricytochrome c + H2O <=> Trimethylamine N-oxide + 2 Ferrocytochrome c + 2 H+ (R02560, EC 1.7.2.3). Catalysed by trimethylamine-N-oxide reductase (cytochrome c): torA (i02_1035); trimethylamine-N-oxide reductase (cytochrome c): bisZ (i02_2102).

Other genes on the map:
torC (i02_1034): cytochrome c-type protein torC [K03532]
torD (i02_1036): chaperone protein TorD [K03533]
yecK (i02_2104): cytochrome c-type protein torY [K07821]

This pathway is Methane metabolism - Escherichia coli clone D i2.
KEGG pathway eld00680
Class: Metabolism > Energy metabolism

Methane is metabolized principally by methanotrophs and methanogens in the global carbon cycle. Methanotrophs consume methane as the only source of carbon, while methanogens produce methane as a metabolic byproduct. Methylotrophs, which are microorganisms that can obtain energy for growth by oxidizing one-carbon compounds, such as methanol and methane, are situated between methanotrophs and methanogens. Methanogens can obtain energy for growth by converting a limited number of substrates to methane under anaerobic conditions. Three types of methanogenic pathways are known: CO2 to methane, methanol to methane, and acetate to methane. Methanogens use 2-mercaptoethanesulfonate (CoM; coenzyme M) as the terminal methyl carrier in methanogenesis and have four enzymes for CoM biosynthesis. Coenzyme B-Coenzyme M heterodisulfide reductase (Hdr), requiring for the final reaction steps of methanogenic pathway, is divided into two types: cytoplasmic HdrABC in most methanogens and membrane-bound HdrED in Methanosarcina species. In methanotrophs and methyltrophs methane is oxidized to form formaldehyde, which is at the diverging point for further oxidation to CO2 for energy source and assimilation for biosynthesis. There are three pathways that convert formaldehyde to C2 or C3 compounds: serine pathway, ribulose monophosphate pathway, and xylulose monophosphate pathway. The first two pathways are found in prokaryotes and the third is found in yeast. As a special case of methylotrophs, various amines can be used as carbon sources in trimethylamine metabolism.

Modules complete in this genome:
Serine biosynthesis, glycerate-3P => serine (M00020)
